One subsystem of AGORA2 Streptococcus pneumoniae GA40410, a genome-scale metabolic model of Streptococcus pneumoniae GA40410, version 2.01: 11 reactions and 8 genes.

1. acyl-carrier protein synthase, EC 2.7.8.7
   apoprotein + CoA → acyl carrier protein + H+ + adenosine 3,5-bismonophosphate(4-)  (cytosol)
   Genes: CN43_RS11090

2. Pantothenate Kinase, EC 2.7.1.33
   ATP + (R)-Pantothenate → D-4-Phosphopantothenate + ADP + H+  (cytosol)
   Genes: 760805.3.804_7.peg

3. Phosphopantothenate-Cysteine Ligase, EC 6.3.2.-, 6.3.2.5
   D-4-Phosphopantothenate + ATP + L-cysteine → N-((R)-4-Phosphopantothenoyl)-L-cysteine + AMP + H+ + Diphosphate  (cytosol)
   Genes: CN43_RS09005

4. Phosphopantothenoylcysteine Decarboxylase, EC 4.1.1.36
   N-((R)-4-Phosphopantothenoyl)-L-cysteine + H+ → CO2 + Pantetheine 4-phosphate  (cytosol)
   Genes: 760805.3.1184.peg

5. Phosphopantetheine Adenylyltransferase (Ec 2.7.7.3)
   ATP + H+ + Pantetheine 4-phosphate → Dephospho-CoA + Diphosphate  (cytosol)
   Genes: 760805.3.1901_15.peg

6. Dephospho Coenzyme A Kinase, EC 2.7.1.24
   ATP + Dephospho-CoA → ADP + CoA + H+  (cytosol)
   Genes: 760805.3.940_12.peg

7. ATP:Pantothenate 4-Phosphotransferase, EC 2.7.1.33
   ATP + pantetheine ⇌ ADP + H+ + Pantetheine 4-phosphate  (cytosol)
   Genes: 760805.3.804_7.peg

8. (R)-4-Phosphopantothenate:L-Cysteine Ligase Ec:6.3.2.5
   D-4-Phosphopantothenate + CTP + L-cysteine → N-((R)-4-Phosphopantothenoyl)-L-cysteine + CMP + H+ + Diphosphate  (cytosol)
   Genes: 760805.3.1183.peg

9. 2 dehydropantoate formaldehyde lyase 3 methyl 2 oxobutanoate forming
   2-Dehydropantoate ⇌ 3-methyl-2-oxobutanoate + formaldehyde  (cytosol)

10. 3-methyl-2-oxobutanoate hydroxymethyltransferase, EC 2.1.2.11
   3-methyl-2-oxobutanoate + H2O + 5,10-Methylenetetrahydrofolate → 2-Dehydropantoate + 5,6,7,8-Tetrahydrofolate  (cytosol)

11. 2 dehydropantoate 2 reductase, EC 1.1.1.169
   2-Dehydropantoate + H+ + NADPH ⇌ NADP+ + (R)-Pantoate  (cytosol)
   Genes: CN43_RS05475

Subsystem: CoA synthesis